AGORA2 Escherichia fergusonii B253: Tyrosine metabolism
Organism: Escherichia fergusonii B253
16 reactions and 18 genes.

- 3-Hydroxyphenylacetate + H+ + NADH + O2 → (3,4-dihydroxyphenyl)acetate + H2O + NAD+ in the cytosol. 3-Hydroxyphenylacetate,NADH:oxygen oxidoreductase (3-hydroxylating) (EC 1.14.13.3), encoded by ERIG_RS21260.
- (3,4-dihydroxyphenyl)acetate + O2 → 5-Carboxymethyl-2-hydroxymuconate semialdehyde + H+ in the cytosol. 3,4-dihydroxyphenylacetate 2,3-dioxygenase (EC 1.13.11.15), encoded by ERIG_RS21230.
- 5-Carboxymethyl-2-hydroxymuconate semialdehyde + H2O + NAD+ → 5-Carboxymethyl-2-hydroxymuconate + 2 H+ + NADH in the cytosol. 4 carboxy 2 hydroxymuconate 6 semialdehyde dehydrogenase (EC 1.1.1.312), encoded by ERIG_RS21225.
- 5-Carboxymethyl-2-hydroxymuconate ⇌ 5-Carboxy-2-oxohept-3-enedioate in the cytosol. 5 carboxymethyl 2 hydroxymuconate delta isomerase (EC 5.3.3.10), encoded by ERIG_RS21235.
- 5-Carboxy-2-oxohept-3-enedioate + H+ → 2-Hydroxyhepta-2-4-dienedioate + CO2 in the cytosol. 5 carboxy 2 oxohept 3 enedioate decarboxylation (EC 4.1.1.68), encoded by ERIG_RS21220.
- 2-Hydroxyhepta-2-4-dienedioate ⇌ 2-Oxohept-3-ene-1,7-dioate in the cytosol. 2-hydroxyhepta-2,4-diene-1,7-dioate isomerase (EC 4.1.1.68), encoded by ERIG_RS21220.
- 2-Oxohept-3-ene-1,7-dioate + H2O → 2,4-Dihydroxyhept-2-enedioate in the cytosol. 2-oxo-hept-3-ene-1,7-dioate hydratase (EC 4.2.1.-), encoded by ERIG_RS21240.
- 2,4-Dihydroxyhept-2-enedioate → Pyruvate + Succinic semialdehyde in the cytosol. 2,4-dihydroxyhept-2-ene-1,7-dioic acid aldolase (EC 4.1.2.52), encoded by ERIG_RS21245.
- 4-hydroxyphenylacetate + H+ + NADH + O2 → (3,4-dihydroxyphenyl)acetate + H2O + NAD+ in the cytosol. 4-hydroxyphenylacetate,nadh[c]:oxygen oxidoreductase (3-hydroxylating) (EC 1.14.13.3), encoded by ERIG_RS21260.
- L-Arogenate + NAD+ ⇌ CO2 + NADH + L-tyrosine in the cytosol. Arogenate dehydrogenase (NAD+) (EC 1.3.1.43), encoded by 550694.3.4094_10_23.peg.
- S-Adenosyl-L-methionine + NADPH + L-tyrosine ⇌ 5-Deoxyadenosine + H+ + Iminoglycine + L-methionine + NADP+ + p-Cresol in the cytosol. 2-iminoacetate synthase, encoded by 550694.3.4603.peg.
- 2-Oxoglutarate + L-tyrosine ⇌ 3-(4-hydroxyphenyl)pyruvate + L-glutamate in the cytosol. Tyrosine Transaminase (EC 2.6.1.1, 2.6.1.5, 2.6.1.57, 2.6.1.9), encoded by 550694.3.1208_20.peg or 550694.3.155_21.peg or 550694.3.1786_21.peg or 550694.3.2236_21.peg or 550694.3.3389_16.peg or 550694.3.4164_21.peg.
- 3-(4-hydroxyphenyl)pyruvate + O2 → CO2 + homogentisate in the cytosol. 4-Hydroxyphenylpyruvate:Oxygen Oxidoreductase (EC 1.13.11.27), encoded by ERIG_RS06510.
- NAD+ + Prephenate → 3-(4-hydroxyphenyl)pyruvate + CO2 + NADH in the cytosol. prephenate dehydrogenase (EC 1.3.1.12), encoded by 550694.3.4094_10_23.peg.
- NADP+ + Prephenate → 3-(4-hydroxyphenyl)pyruvate + CO2 + NADPH in the cytosol. PrephenateNADP+ oxidoreductase(decarboxylating) (EC 1.3.1.13), encoded by ERIG_RS02570.
- H2O + O2 + Tyramine → (4-hydroxyphenyl)acetaldehyde + Hydrogen peroxide + Ammonium in the cytosol. Tyramine:Oxygen Oxidoreductase (Deaminating) (Flavin-Containing) (Cytosol) (EC 1.4.3.21, 1.4.3.4, 1.4.9.2, 1.4.99.4), encoded by ERIG_RS14045.

Genes: 550694.3.4603.peg, ERIG_RS06510, ERIG_RS21260, ERIG_RS21225, ERIG_RS21220, ERIG_RS21235, ERIG_RS21245, ERIG_RS21230, 550694.3.4094_10_23.peg, ERIG_RS21240, ERIG_RS02570, ERIG_RS14045, 550694.3.1208_20.peg, 550694.3.155_21.peg, 550694.3.1786_21.peg, 550694.3.2236_21.peg, 550694.3.3389_16.peg, 550694.3.4164_21.peg